Xenobiotics metabolism in Streptococcus agalactiae GB00653
Subsystem of AGORA2 Streptococcus agalactiae GB00653, a genome-scale metabolic model of Streptococcus agalactiae GB00653, version 2.01. It holds 29 reactions and 22 genes.

- Aldophosphamide + H+ + NADH <-> Alcophosphamide + NAD+ in the cytosol. alcophosphamide:NAD+ oxidoreductase, encoded by QOR44_RS07990 [WP_001200719.1] or SAG0336_RS119695 or SAG0336_RS119700.
- H2O + NAD+ + o-Formylbenzoic acid <-> 2 H+ + NADH + Phthalate in the cytosol. 2-carboxybenzaldehyde dehydrogenase, encoded by WP_000542450.1 or SAG0336_RS111995.
- cis-3-Chloro-2-propene-1-ol + NAD+ <-> cis-3-Chloroallyl aldehyde + H+ + NADH in the cytosol. cis-3-Chloro-2-propene-1-ol:NAD+ oxidoreductase, encoded by SAG0336_RS119695 or SAG0336_RS119700 or QOR44_RS07990 [WP_001200719.1].
- Cyclopropylmelamine + H2O + H+ <-> N-Cyclopropylammeline + Ammonium in the cytosol. Cyromazine hydrolase, encoded by SAG0336_RS120290.
- N-Cyclopropylammeline + H2O + H+ <-> N-Cyclopropylammelide + Ammonium in the cytosol. N-Cyclopropylammeline Hydrolase, encoded by SAG0336_RS120290.
- N-Cyclopropylammelide + H2O + H+ <-> Cyanuric acid + Cyclopropylamine in the cytosol. N-Cyclopropylammelide Hydrolase, encoded by SAG0336_RS120290.
- Dichloromethane + H2O <-> 2 Hydrochloric Acid + formaldehyde in the cytosol. Dichloromethane chloride-lyase (chloride-hydrolysing), encoded by SAG0336_RS112195 or WP_000149079.1.
- formaldehyde + Mycothiol + NAD+ <-> H+ + NADH + S-Formylmycothiol in the cytosol. formaldehyde:NAD+ oxidoreductase (mycothiol-formylating), encoded by WP_000542450.1 or SAG0336_RS111995.
- 5,6-Dihydro-5-fluorouracil + H2O <-> alpha-Fluoro-beta-ureidopropionic acid + H+ in the cytosol. 5,6-dihydro-5-fluorouracil amidohydrolase, encoded by SAG0336_RS121635.
- 5-Deoxy-5-fluorocytidine + H2O + H+ <-> 5-Deoxy-5-fluorouridine + Ammonium in the cytosol. 5-deoxy-5-fluorocytidine aminohydrolase, encoded by SAG0336_RS115730.
- N-Formimino-L-aspartate <-> H2O + Imidazolone acetate in the cytosol. N-Formimino-L-aspartate hydroxylase, encoded by SAG0336_RS120705.
- 5-Fluorouracil + H+ + 5-Phospho-alpha-D-ribose 1-diphosphate <-> 5-Fluorouridine monophosphate + Diphosphate in the cytosol. 5-fluorouridine monophosphate:diphosphate phospho-alpha-D-ribosyl-transferase, encoded by WP_000220672.1 or SAG0336_RS119835.
- epsilon-Caprolactam + H2O <-> 6-Aminohexanoate in the cytosol. 2-Hydroxy-cyclohexan-1-one amidohydrolase, encoded by SAG0336_RS120705.
- Chloral Hydrate + H+ + NADH -> Trichloroethanol + H2O + NAD+ in the cytosol. Trichloroethanol:NAD+ Oxidoreductase (EC 1.1.1.1), encoded by QOR44_RS07990 [WP_001200719.1] or SAG0336_RS119695 or SAG0336_RS119700. KEGG R07105.
- 2-Hydroxy-4-hydroxymethyl-benzaldehyde + H2O + NAD+ <-> 4-Hydroxymethylsalicylate + 2 H+ + NADH in the cytosol. 4-Hydroxymethylsalicylaldehyde: NAD+ Oxidoreductase, encoded by WP_000542450.1 or SAG0336_RS111995.
- 1-Hydroxy-2-naphthaldehyde + H2O + NAD+ <-> 1-Hydroxy-2-naphthoate + 2 H+ + NADH in the cytosol. 1-Hydroxy-2-naphthaldehyde: NAD+ Oxidoreductase, encoded by WP_000542450.1 or SAG0336_RS111995.
- 4-Hydroxy-5-phenyltetrahydro-1,3-oxazin-2-one + NAD+ <-> 5-Phenyl-1,3-oxazinane-2,4-dione + H+ + NADH in the cytosol. 4-hydroxy-5-phenyltetrahydro-1,3-oxazin-2-one:NAD+ oxidoreductase, encoded by SAG0336_RS119695 or SAG0336_RS119700 or QOR44_RS07990 [WP_001200719.1].
- ATP + Deoxy-5-methylcytidylate <-> 5-Methyldeoxycytidine diphosphate + ADP in the cytosol. ATP:5-methyldeoxycytidine-5-phosphate phosphotransferase, encoded by WP_000433489.1.
- H2O + 2-Hydroxy-3-methylbenzaldehyde + NAD+ <-> 3-Methylsalicylate + 2 H+ + NADH in the cytosol. 3-Methylsalicylaldehyde: NAD+ Oxidoreductase, encoded by WP_000542450.1 or SAG0336_RS111995.
- 1-Naphthaldehyde + H2O + NAD+ <-> alpha-Naphthoic acid + 2 H+ + NADH in the cytosol. 1-Naphthaldehyde: NAD+ Oxidoreductase, encoded by WP_000542450.1 or SAG0336_RS111995.
- 2-Naphthaldehyde + H2O + NAD+ <-> beta-Naphthoic acid + 2 H+ + NADH in the cytosol. 2-Naphthaldehyde: NAD+ Oxidoreductase, encoded by WP_000542450.1 or SAG0336_RS111995.
- H2O + Penicillin <-> H+ + Penicilloic acid in the cytosol. Penicillin hydrolase, encoded by SAG0336_RS121635.
- H2O + Penicillin G -> Benzylpenicilloic acid + H+ in the cytosol. Penicillin G Hydrolase, encoded by SAG0336_RS121635.
- 2-Phenyl-1,3-propanediol monocarbamate + NAD+ <-> 3-Carbamoyl-2-phenylpropionaldehyde + H+ + NADH in the cytosol. 2-phenyl-1,3-propanediol monocarbamate:NAD+ oxidoreductase, encoded by SAG0336_RS119695 or SAG0336_RS119700 or QOR44_RS07990 [WP_001200719.1].
- ATP + Streptomycin <-> ADP + Streptomycin 6-phosphate in the cytosol. ATP:streptomycin 6-phosphotransferase, encoded by WP_000909523.1 or SAG0336_RS114275.
- H2O + Triacetate lactone <-> Triacetate in the cytosol. Triacetolactone lactonohydrolase, encoded by SAG0336_RS119760.
- NAD+ + trans-3-Chloro-2-propene-1-ol <-> H+ + NADH + trans-3-Chloroallyl aldehyde in the cytosol. trans-3-Chloro-2-propene-1-ol:NAD+ oxidoreductase, encoded by SAG0336_RS119700 or SAG0336_RS119695 or QOR44_RS07990 [WP_001200719.1].
- 6-Thioinosine 5-monophosphate + H2O + NAD+ <-> 6-Thioxanthine 5-monophosphate + H+ + NADH in the cytosol. 6-thioinosine 5-monophosphate:NAD+ oxidoreductase, encoded by guaB [WP_000073440.1].
- ATP + Viomycin <-> ADP + H+ + O-Phosphoviomycin in the cytosol. ATP:viomycin O-phosphotransferase, encoded by WP_000833762.1 or WP_000177414.1 or WP_000744293.1 or SAG0336_RS113550.